sucrose degradation III (sucrose invertase) in an organism or community that the file does not name
Subsystem of B_producta (DriesClose/Validation-PaRMMoSaHN), a genome-scale metabolic model of an organism or community that the file does not name. It holds 12 reactions and 8 genes.

reaction | equation | compartment | EC | gene rule | PMID
rxn00575_c0: sucrose glucohydrolase | H2O + Sucrose → D-Glucose + D-Fructose | cytosol | 3.2.1.26, 3.2.1.48 | OCPOBL_01445 or OCPOBL_02615 or OCPOBL_27615 | -
rxn00216_c0: ATP:D-glucose 6-phosphotransferase | D-Glucose + ATP → H+ + ADP + D-glucose-6-phosphate | cytosol | 2.7.1.1, 2.7.1.2 | OCPOBL_00040 or OCPOBL_02520 | -
rxn00558_c0: D-glucose-6-phosphate aldose-ketose-isomerase | D-glucose-6-phosphate ⇌ D-fructose-6-phosphate | cytosol | 5.3.1.9 | OCPOBL_16605 or OCPOBL_20340 | -
rxn02380_c0: beta-D-Glucose 6-phosphate ketol-isomerase | beta-D-Glucose 6-phosphate ⇌ D-fructose-6-phosphate | cytosol | 5.3.1.9 | OCPOBL_16605 or OCPOBL_20340 | -
rxn01977_c0: alpha-D-Glucose 6-phosphate ketol-isomerase | D-glucose-6-phosphate ⇌ beta-D-Glucose 6-phosphate | cytosol | 5.3.1.9 | OCPOBL_16605 or OCPOBL_20340 | -
rxn00547_c0: ATP:D-fructose 6-phosphotransferase | ATP + D-Fructose → H+ + ADP + D-fructose-6-phosphate | cytosol | 2.7.1.4 | OCPOBL_15080 | -
rxn15081_c0: ATP:D-fructose 6-phosphotransferase | ATP + D-Fructose → H+ + ADP + 6-O-phosphonato-beta-D-fructofuranose | cytosol | 2.7.1.4 | OCPOBL_15080 | -
rxn15364_c0: alpha-D-Glucose 6-phosphate ketol-isomerase | 6-O-phosphonato-alpha-D-glucopyranose ⇌ 6-O-phosphonato-beta-D-fructofuranose | cytosol | 5.3.1.9 | OCPOBL_16605 or OCPOBL_20340 | -
rxn01169_c0: ATP:beta-D-glucose 6-phosphotransferase | beta-D-Glucose + ATP → H+ + ADP + beta-D-Glucose 6-phosphate | cytosol | 2.7.1.1, 2.7.1.2 | OCPOBL_00040 or OCPOBL_02520 | -
rxn15069_c0: sucrose alpha-glucohydrolase | H2O + Sucrose → ALPHA-D-GLUCOSE + FRUCTOSE | cytosol | 3.2.1.26, 3.2.1.48 | OCPOBL_01445 or OCPOBL_02615 | -
rxn15249_c0: ATP:alpha-D-glucose 6-phosphotransferase | ATP + ALPHA-D-GLUCOSE → H+ + ADP + 6-O-phosphonato-alpha-D-glucopyranose | cytosol | 2.7.1.1, 2.7.1.2 | OCPOBL_00040 or OCPOBL_02520 | -
rxn15435_c0: ATP:D-fructose 6-phosphotransferase | ATP + FRUCTOSE → H+ + ADP + 6-O-phosphonato-beta-D-fructofuranose | cytosol | 2.7.1.4 | OCPOBL_15080 | -